D-Amino acid metabolism - Borreliella burgdorferi CA382
KEGG pathway bbur00470
Organism: Borreliella burgdorferi CA382 (Prokaryotes > Bacteria > Spirochaetota > Borreliella)
The steps and any description are KEGG's general ones. This genome's genes are matched to them by orthology.
Class: Metabolism > Metabolism of other amino acids

Reactions:
L-Alanine <=> D-Alanine (R00401, EC 5.1.1.1). Catalysed by alanine racemase: L144_00785.
D-Alanine => D-Alanyl-D-alanine. ATP + 2 D-Alanine <=> ADP + Orthophosphate + D-Alanyl-D-alanine (R01150, EC 6.3.2.4). Catalysed by D-alanine-D-alanine ligase: L144_00980.
D-Glutamate => UDP-N-acetylmuramoyl-L-alanyl-D-glutamate. ATP + UDP-N-acetylmuramoyl-L-alanine + D-Glutamate <=> ADP + Orthophosphate + UDP-N-acetylmuramoyl-L-alanyl-D-glutamate (R02783, EC 6.3.2.9). Catalysed by UDP-N-acetylmuramoylalanine--D-glutamate ligase: L144_02865.
L-Glutamate <=> D-Glutamate (R00260, EC 5.1.1.3). Catalysed by glutamate racemase: L144_00500.
